Starch and sucrose metabolism - Arthrobacter sp. QXT-31
KEGG pathway arq00500
Organism: Arthrobacter sp. QXT-31 (Prokaryotes > Bacteria > Actinomycetota > Arthrobacter)
Derived from the reference map by orthology, which does not show that the pathway is active here.
Class: Metabolism > Carbohydrate metabolism

## Glycogen degradation, glycogen => glucose-6P (module M00855, complete in this genome)
(1) Starch => D-Glucose 1-phosphate. Starch + Orthophosphate <=> Amylose + D-Glucose 1-phosphate (R02111, EC 2.4.1.1). Catalysed by glycogen phosphorylase: BWQ92_06705; 4-alpha-glucanotransferase: BWQ92_08440; glycogen debranching enzyme: BWQ92_06720.
(2) D-Glucose 1-phosphate <=> D-Glucose 6-phosphate (R08639, EC 5.4.2.2). Catalysed by phosphoglucomutase: BWQ92_08920.

## Trehalose biosynthesis, D-glucose-1P => trehalose (module M00565, partly present)
(1) D-Glucose 1-phosphate => ADP-glucose. ATP + D-Glucose 1-phosphate <=> Diphosphate + ADP-glucose (R00948, EC 2.7.7.27). Catalysed by glucose-1-phosphate adenylyltransferase: BWQ92_21250.
(2) ADP-glucose => Amylose. Reaction R02421. No gene is listed for this step.
(3) Amylose <=> Starch (R02110, EC 2.4.1.18). Catalysed by 1,4-alpha-glucan branching enzyme: BWQ92_06690.
(4) Starch => Maltodextrin. Starch + n H2O <=> (n+1) Maltodextrin (R11261, EC 3.2.1.68). Catalysed by isoamylase: BWQ92_15660, BWQ92_16830.
(5) Maltodextrin <=> 1-alpha-D-[(1->4)-alpha-D-Glucosyl](n-1)-alpha-D-glucopyranoside (R01824, EC 5.4.99.15). Catalysed by (1->4)-alpha-D-glucan 1-alpha-D-glucosylmutase: BWQ92_16835.
(6) 1-alpha-D-[(1->4)-alpha-D-Glucosyl](n-1)-alpha-D-glucopyranoside => alpha,alpha-Trehalose. 1-alpha-D-[(1->4)-alpha-D-Glucosyl](n-1)-alpha-D-glucopyranoside + H2O <=> alpha,alpha-Trehalose + Maltodextrin (R11256, EC 3.2.1.141). Catalysed by maltooligosyltrehalose trehalohydrolase: BWQ92_16840.

## Further reactions
D-Glucose 1-phosphate => UDP-glucose. UTP + D-Glucose 1-phosphate <=> Diphosphate + UDP-glucose (R00289, EC 2.7.7.9). Catalysed by UTP--glucose-1-phosphate uridylyltransferase: BWQ92_17040, BWQ92_15255.
D-Glucose => D-Glucose 6-phosphate. ATP + D-Glucose <=> ADP + D-Glucose 6-phosphate (R00299, EC 2.7.1.2). Catalysed by glucokinase: BWQ92_02260.
alpha,alpha-Trehalose => D-Glucose + beta-D-Glucose 1-phosphate. alpha,alpha-Trehalose + Orthophosphate <=> D-Glucose + beta-D-Glucose 1-phosphate (R02727, EC 2.4.1.64). Catalysed by alpha,alpha-trehalose phosphorylase: BWQ92_08220.
D-Glucose 6-phosphate <=> D-Fructose 6-phosphate (R00771, EC 5.3.1.9). Catalysed by glucose-6-phosphate isomerase: BWQ92_21810.
UDP-glucose + D-Glucose 6-phosphate => alpha,alpha'-Trehalose 6-phosphate. UDP-glucose + alpha-D-Glucose 6-phosphate <=> UDP + alpha,alpha'-Trehalose 6-phosphate (R02737, EC 2.4.1.15). Catalysed by trehalose 6-phosphate synthase: BWQ92_06645.
alpha,alpha'-Trehalose 6-phosphate => alpha,alpha-Trehalose. alpha,alpha'-Trehalose 6-phosphate + H2O <=> alpha,alpha-Trehalose + Orthophosphate (R02778, EC 3.1.3.12). Catalysed by trehalose 6-phosphate phosphatase: BWQ92_06650.
D-Glucose 1-phosphate + ADP-glucose => alpha-Maltose 1-phosphate. ADP-glucose + D-Glucose 1-phosphate <=> ADP + alpha-Maltose 1-phosphate (R11530, EC 2.4.1.342). Catalysed by alpha-maltose-1-phosphate synthase: BWQ92_21245.
alpha-Maltose 1-phosphate => Amylose. alpha-Maltose 1-phosphate + Amylose(n) <=> Orthophosphate + Amylose(n+2) (R09994, EC 2.4.99.16). Catalysed by starch synthase (maltosyl-transferring): BWQ92_06700.
Cellobiose => D-Glucose. Cellobiose + H2O <=> 2 D-Glucose (R00306, EC 3.2.1.21). Catalysed by beta-glucosidase: BWQ92_13795, BWQ92_16500.
6-Phospho-beta-D-glucosyl-(1,4)-D-glucose => D-Glucose 6-phosphate + D-Glucose. 6-Phospho-beta-D-glucosyl-(1,4)-D-glucose + H2O <=> D-Glucose + D-Glucose 6-phosphate (R00839, EC 3.2.1.86). Catalysed by 6-phospho-beta-glucosidase: BWQ92_16880.
Cellodextrin => Cellobiose + D-Glucose. Cellodextrin + (n-2) H2O <=> (n-2) D-Glucose + Cellobiose (R02887, EC 3.2.1.21). Catalysed by beta-glucosidase: BWQ92_13795, BWQ92_16500.
Starch <=> Dextrin + Maltose (R02112, EC 3.2.1.1). Catalysed by alpha-amylase: BWQ92_08435; maltose alpha-D-glucosyltransferase / alpha-amylase: BWQ92_06695.
Maltose => D-Glucose. Maltose + H2O <=> 2 D-Glucose (R00028, EC 3.2.1.20). Catalysed by alpha-glucosidase: BWQ92_16235, BWQ92_07845.
Maltose <=> alpha,alpha-Trehalose (R01557, EC 5.4.99.16). Catalysed by maltose alpha-D-glucosyltransferase / alpha-amylase: BWQ92_06695.
Maltose => D-Glucose + Amylose. Amylose + n D-Glucose <=> n Maltose (R05196, EC 2.4.1.25). Catalysed by 4-alpha-glucanotransferase: BWQ92_08440.
Dextrin => D-Glucose. Dextrin + H2O <=> D-Glucose + Dextrin (R01791, EC 3.2.1.10). Catalysed by oligo-1,6-glucosidase: BWQ92_10740.
Maltodextrin => Maltose. Maltodextrin + H2O <=> Maltose (R11262, EC 3.2.1.1). Catalysed by alpha-amylase: BWQ92_08435; maltose alpha-D-glucosyltransferase / alpha-amylase: BWQ92_06695.
Sucrose => D-Glucose + D-Fructose. Sucrose + H2O <=> D-Fructose + D-Glucose (R00801, EC 3.2.1.10, 3.2.1.20, 3.2.1.26). Catalysed by oligo-1,6-glucosidase: BWQ92_10740; alpha-glucosidase: BWQ92_16235, BWQ92_07845; beta-fructofuranosidase: BWQ92_02055.
D-Fructose => D-Fructose 6-phosphate. ATP + D-Fructose <=> ADP + D-Fructose 6-phosphate (R00760, EC 2.7.1.4). Catalysed by fructokinase: BWQ92_09420, BWQ92_08480.
Sucrose 6-phosphate => D-Fructose + D-Glucose 6-phosphate. Sucrose 6-phosphate + H2O <=> D-Fructose + D-Glucose 6-phosphate (R03921, EC 3.2.1.26). Catalysed by beta-fructofuranosidase: BWQ92_02055.
Sucrose => D-Fructose + Amylose. Sucrose + Amylose <=> D-Fructose + Amylose (R01823, EC 2.4.1.4). Catalysed by amylosucrase: BWQ92_22200.
Isomaltose => D-Glucose. Isomaltose + H2O <=> alpha-D-Glucose + D-Glucose (R01718, EC 3.2.1.10). Catalysed by oligo-1,6-glucosidase: BWQ92_10740.
Sucrose => Levan + D-Glucose. D-Glucose + Levan <=> Sucrose + Levan (R05140, EC 2.4.1.10). Catalysed by levansucrase: BWQ92_07880.
Levan <=> Levanbiose (R11311, EC 3.2.1.65). Catalysed by levanase: BWQ92_07210.
beta-D-Glucoside => D-Glucose. beta-D-Glucoside + H2O <=> D-Glucose + ROH (R03527, EC 3.2.1.21). Catalysed by beta-glucosidase: BWQ92_13795, BWQ92_16500.

## Modules complete in this genome
Glycogen degradation, glycogen => glucose-6P (M00855)
